Pathway: Nucleotide metabolism - Desulfosporosinus orientis
KEGG pathway dor01232
Organism: Desulfosporosinus orientis (Prokaryotes > Bacteria > Clostridia > Desulfosporosinus)
Genes are placed on KEGG's reference pathway by orthology. The organism may not use every step.
Class: Pathway map

[Guanine ribonucleotide biosynthesis, IMP => GDP,GTP (module M00050, complete in this genome)]
Step 1: IMP => Xanthosine 5'-phosphate. IMP + NAD+ + H2O <=> Xanthosine 5'-phosphate + NADH + H+ (R01130, EC 1.1.1.205). Catalysed by IMP dehydrogenase: Desor_3472.
Step 2: Xanthosine 5'-phosphate => GMP. ATP + Xanthosine 5'-phosphate + Ammonia <=> AMP + Diphosphate + GMP (R01230, EC 6.3.5.2). Catalysed by GMP synthase (glutamine-hydrolysing): Desor_0700, Desor_5074. Alternatively: ATP + Xanthosine 5'-phosphate + L-Glutamine + H2O <=> AMP + Diphosphate + GMP + L-Glutamate (R01231, EC 6.3.5.2). Catalysed by GMP synthase (glutamine-hydrolysing): Desor_0700, Desor_5074.
Step 3: GMP <=> GDP. ATP + GMP <=> ADP + GDP (R00332, EC 2.7.4.8). Catalysed by guanylate kinase: Desor_4748.
Step 4: GDP <=> GTP. ATP + GDP <=> ADP + GTP (R00330, EC 2.7.4.6). Catalysed by nucleoside-diphosphate kinase: Desor_0077.

[Pyrimidine ribonucleotide biosynthesis, UMP => UDP/UTP,CDP/CTP (module M00052, complete in this genome)]
Step 1: UMP <=> UDP. ATP + UMP <=> ADP + UDP (R00158, EC 2.7.4.22). Catalysed by uridylate kinase: Desor_4646.
Step 2: UDP <=> UTP. ATP + UDP <=> ADP + UTP (R00156, EC 2.7.4.6). Catalysed by nucleoside-diphosphate kinase: Desor_0077.
Step 3: UTP => CTP. ATP + UTP + Ammonia <=> ADP + Orthophosphate + CTP (R00571, EC 6.3.4.2). Catalysed by CTP synthase: Desor_5548. Alternatively: ATP + UTP + L-Glutamine + H2O <=> ADP + Orthophosphate + CTP + L-Glutamate (R00573, EC 6.3.4.2). Catalysed by CTP synthase: Desor_5548.
Step 4: CTP <=> CDP. ATP + CDP <=> ADP + CTP (R00570, EC 2.7.4.6). Catalysed by nucleoside-diphosphate kinase: Desor_0077.

[Adenine ribonucleotide degradation, AMP => Urate (module M00958, complete in this genome)]
Step 1: AMP => IMP. Reaction R00181. No gene is listed for this step.
Step 2: IMP => Inosine. IMP + H2O <=> Inosine + Orthophosphate (R01126, EC 3.1.3.5). Catalysed by 5'/3'-nucleotidase: Desor_3336; 2',3'-cyclic-nucleotide 2'-phosphodiesterase / 3'-nucleotidase / 5'-nucleotidase: Desor_3760.
Step 3: From the substrate of step 1: AMP => Adenosine. AMP + H2O <=> Adenosine + Orthophosphate (R00183, EC 3.1.3.5). Catalysed by 5'/3'-nucleotidase: Desor_3336; 2',3'-cyclic-nucleotide 2'-phosphodiesterase / 3'-nucleotidase / 5'-nucleotidase: Desor_3760.
Step 4: Adenosine => Inosine. Adenosine + H2O <=> Inosine + Ammonia (R01560, EC 3.5.4.4). Catalysed by purine-nucleoside/S-methyl-5'-thioadenosine phosphorylase / adenosine deaminase: Desor_4805.
Step 5: Inosine <=> Hypoxanthine. Inosine + Orthophosphate <=> Hypoxanthine + alpha-D-Ribose 1-phosphate (R01863, EC 2.4.2.1). Catalysed by purine-nucleoside phosphorylase: Desor_1067; purine-nucleoside/S-methyl-5'-thioadenosine phosphorylase / adenosine deaminase: Desor_4805.
Step 6: Hypoxanthine => Xanthine. Hypoxanthine + NAD+ + H2O <=> Xanthine + NADH + H+ (R01768, EC 1.17.1.4). Catalysed by xanthine dehydrogenase molybdenum-binding subunit: Desor_1358, Desor_4314; xanthine dehydrogenase FAD-binding subunit: Desor_1359, Desor_4316, Desor_4478; xanthine dehydrogenase iron-sulfur-binding subunit: Desor_1360.
Step 7: Xanthine => Urate. Xanthine + NAD+ + H2O <=> Urate + NADH + H+ (R02103, EC 1.17.1.4). Catalysed by xanthine dehydrogenase molybdenum-binding subunit: Desor_1358, Desor_4314; xanthine dehydrogenase FAD-binding subunit: Desor_1359, Desor_4316, Desor_4478; xanthine dehydrogenase iron-sulfur-binding subunit: Desor_1360.

[Adenine ribonucleotide biosynthesis, IMP => ADP,ATP (module M00049, complete in this genome)]
Step 1: IMP => N6-(1,2-Dicarboxyethyl)-AMP. GTP + IMP + L-Aspartate <=> GDP + Orthophosphate + N6-(1,2-Dicarboxyethyl)-AMP (R01135, EC 6.3.4.4). Catalysed by adenylosuccinate synthase: Desor_2550, Desor_5602.
Step 2: N6-(1,2-Dicarboxyethyl)-AMP => AMP. N6-(1,2-Dicarboxyethyl)-AMP <=> Fumarate + AMP (R01083, EC 4.3.2.2). Catalysed by adenylosuccinate lyase: Desor_0708, Desor_5603.
Step 3: AMP <=> ADP. ATP + AMP <=> 2 ADP (R00127, EC 2.7.4.3). Catalysed by adenylate kinase: Desor_0268.
Step 4: ADP <=> ATP. ATP + NDP <=> ADP + Nucleoside triphosphate (R00331, EC 2.7.4.6). Catalysed by nucleoside-diphosphate kinase: Desor_0077.

[Deoxyribonucleotide biosynthesis, ADP/GDP/CDP/UDP => dATP/dGTP/dCTP/dUTP (module M00053, partly present)]
Step 1: ADP => dADP. dADP + Thioredoxin disulfide + H2O <=> Thioredoxin + ADP (R02017, EC 1.17.4.1). Catalysed by ribonucleoside-diphosphate reductase alpha chain: Desor_0175.
Step 2: dADP <=> dATP. ATP + dADP <=> ADP + dATP (R01137, EC 2.7.4.6). Catalysed by nucleoside-diphosphate kinase: Desor_0077.
Step 3: New starting compound: GDP => dGDP. dGDP + Thioredoxin disulfide + H2O <=> GDP + Thioredoxin (R02019, EC 1.17.4.1). Catalysed by ribonucleoside-diphosphate reductase alpha chain: Desor_0175.
Step 4: dGDP <=> dGTP. ATP + dGDP <=> ADP + dGTP (R01857, EC 2.7.4.6). Catalysed by nucleoside-diphosphate kinase: Desor_0077.
Step 5: New starting compound: CDP => dCDP. dCDP + Thioredoxin disulfide + H2O <=> Thioredoxin + CDP (R02024, EC 1.17.4.1). Catalysed by ribonucleoside-diphosphate reductase alpha chain: Desor_0175.
Step 6: dCDP <=> dCTP. ATP + dCDP <=> ADP + dCTP (R02326, EC 2.7.4.6). Catalysed by nucleoside-diphosphate kinase: Desor_0077.
Step 7: New starting compound: UDP <=> dUDP. dUDP + Thioredoxin disulfide + H2O <=> Thioredoxin + UDP (R02018, EC 1.17.4.1). Catalysed by ribonucleoside-diphosphate reductase alpha chain: Desor_0175.
Step 8: dUDP <=> dUTP. ATP + dUDP <=> ADP + dUTP (R02331, EC 2.7.4.6). Catalysed by nucleoside-diphosphate kinase: Desor_0077.

[Pyrimidine deoxyribonucleotide biosynthesis, UDP => dTTP (module M00938, partly present)]
Step 1: UDP <=> dUDP. Reaction R02018 (Desor_0175), as in step 7 of module M00053.
Step 2: dUDP <=> dUTP. Reaction R02331 (Desor_0077), as in step 8 of module M00053.
Step 3: dUTP => dUMP. dUTP + H2O <=> dUMP + Diphosphate (R02100, EC 3.6.1.23). Catalysed by dUTP diphosphatase: Desor_4614.
Step 4: dUMP => dTMP. 5,10-Methylenetetrahydrofolate + dUMP + NADPH + H+ <=> Tetrahydrofolate + dTMP + NADP+ (R06613, EC 2.1.1.148). Catalysed by thymidylate synthase (FAD): Desor_0227.
Step 5: dTMP => dTDP. ATP + dTMP <=> ADP + dTDP (R02094, EC 2.7.4.9). Catalysed by dTMP kinase: Desor_3377.
Step 6: dTDP <=> dTTP. ATP + dTDP <=> ADP + dTTP (R02093, EC 2.7.4.6). Catalysed by nucleoside-diphosphate kinase: Desor_0077.

[Guanine ribonucleotide degradation, GMP => Urate (module M00959, partly present)]
Step 1: GMP => Guanosine. GMP + H2O <=> Guanosine + Orthophosphate (R01227, EC 3.1.3.5). Catalysed by 5'/3'-nucleotidase: Desor_3336; 2',3'-cyclic-nucleotide 2'-phosphodiesterase / 3'-nucleotidase / 5'-nucleotidase: Desor_3760.
Step 2: Guanosine <=> Guanine. Guanosine + Orthophosphate <=> Guanine + alpha-D-Ribose 1-phosphate (R02147, EC 2.4.2.1). Catalysed by purine-nucleoside phosphorylase: Desor_1067; purine-nucleoside/S-methyl-5'-thioadenosine phosphorylase / adenosine deaminase: Desor_4805.
Step 3: Guanine => Xanthine. Reaction R01676. No gene is listed for this step.
Step 4: Xanthine => Urate. Reaction R02103 (Desor_1358, Desor_4314, Desor_1359, Desor_4316, Desor_4478, Desor_1360), as in step 7 of module M00958.

[Further reactions]
Adenine <=> AMP. AMP + Diphosphate <=> Adenine + 5-Phospho-alpha-D-ribose 1-diphosphate (R00190, EC 2.4.2.7). Catalysed by adenine phosphoribosyltransferase: Desor_0958.
Adenine => Hypoxanthine. Adenine + H2O <=> Hypoxanthine + Ammonia (R01244, EC 3.5.4.2). Catalysed by adenine deaminase: Desor_1386.
Hypoxanthine => IMP. IMP + Diphosphate <=> Hypoxanthine + 5-Phospho-alpha-D-ribose 1-diphosphate (R01132, EC 2.4.2.8). Catalysed by hypoxanthine phosphoribosyltransferase: Desor_0699.
dGTP => Deoxyguanosine. dGTP + H2O <=> Deoxyguanosine + Triphosphate (R01856, EC 3.1.5.1). Catalysed by dGTPase: Desor_4939.
dGMP => Deoxyguanosine. dGMP + H2O <=> Deoxyguanosine + Orthophosphate (R01968, EC 3.1.3.5). Catalysed by 5'/3'-nucleotidase: Desor_3336; 2',3'-cyclic-nucleotide 2'-phosphodiesterase / 3'-nucleotidase / 5'-nucleotidase: Desor_3760.
Deoxyguanosine <=> Guanine. Deoxyguanosine + Orthophosphate <=> Guanine + 2-Deoxy-D-ribose 1-phosphate (R01969, EC 2.4.2.1). Catalysed by purine-nucleoside phosphorylase: Desor_1067.
Guanine => GMP. GMP + Diphosphate <=> Guanine + 5-Phospho-alpha-D-ribose 1-diphosphate (R01229, EC 2.4.2.22, 2.4.2.8). Catalysed by hypoxanthine phosphoribosyltransferase: Desor_0699; xanthine phosphoribosyltransferase: Desor_1484.
dGMP <=> dGDP. ATP + dGMP <=> ADP + dGDP (R02090, EC 2.7.4.8). Catalysed by guanylate kinase: Desor_4748.
Uracil => UMP. UMP + Diphosphate <=> Uracil + 5-Phospho-alpha-D-ribose 1-diphosphate (R00966, EC 2.4.2.9). Catalysed by uracil phosphoribosyltransferase: Desor_5530; pyrimidine operon attenuation protein / uracil phosphoribosyltransferase: Desor_4785.
UMP => Uridine. UMP + H2O <=> Uridine + Orthophosphate (R00963, EC 3.1.3.5). Catalysed by 5'/3'-nucleotidase: Desor_3336; 2',3'-cyclic-nucleotide 2'-phosphodiesterase / 3'-nucleotidase / 5'-nucleotidase: Desor_3760.
Uridine => UMP. ATP + Uridine <=> ADP + UMP (R00964, EC 2.7.1.48). Catalysed by uridine kinase: Desor_3413.
Uridine => UMP. GTP + Uridine <=> GDP + UMP (R00968, EC 2.7.1.48). Catalysed by uridine kinase: Desor_3413.
Uridine <=> Uracil. Uridine + Orthophosphate <=> Uracil + alpha-D-Ribose 1-phosphate (R01876, EC 2.4.2.2). Catalysed by pyrimidine-nucleoside phosphorylase: Desor_1068.
CMP => Cytidine. CMP + H2O <=> Cytidine + Orthophosphate (R00511, EC 3.1.3.5). Catalysed by 5'/3'-nucleotidase: Desor_3336; 2',3'-cyclic-nucleotide 2'-phosphodiesterase / 3'-nucleotidase / 5'-nucleotidase: Desor_3760.
Cytidine => CMP. ATP + Cytidine <=> ADP + CMP (R00513, EC 2.7.1.48). Catalysed by uridine kinase: Desor_3413.
CMP <=> CDP. ATP + CMP <=> ADP + CDP (R00512, EC 2.7.4.25). Catalysed by CMP/dCMP kinase: Desor_1156.
Cytidine => CMP. GTP + Cytidine <=> GDP + CMP (R00517, EC 2.7.1.48). Catalysed by uridine kinase: Desor_3413.
Cytidine => Uridine. Cytidine + H2O <=> Uridine + Ammonia (R01878, EC 3.5.4.5). Catalysed by cytidine deaminase: Desor_4995.
Cytidine <=> Cytosine. Cytidine + Orthophosphate <=> Cytosine + alpha-D-Ribose 1-phosphate (R02296, EC 2.4.2.2). Catalysed by pyrimidine-nucleoside phosphorylase: Desor_1068.
dCMP => dUMP. dCMP + H2O <=> dUMP + Ammonia (R01663, EC 3.5.4.12). Catalysed by dCMP deaminase: Desor_5529.
dUMP => dUDP. ATP + dUMP <=> ADP + dUDP (R02098, EC 2.7.4.9). Catalysed by dTMP kinase: Desor_3377.
dUMP => Deoxyuridine. dUMP + H2O <=> Deoxyuridine + Orthophosphate (R02102, EC 3.1.3.5). Catalysed by 5'/3'-nucleotidase: Desor_3336; 2',3'-cyclic-nucleotide 2'-phosphodiesterase / 3'-nucleotidase / 5'-nucleotidase: Desor_3760.
dCMP => Deoxycytidine. dCMP + H2O <=> Deoxycytidine + Orthophosphate (R01664, EC 3.1.3.5). Catalysed by 5'/3'-nucleotidase: Desor_3336; 2',3'-cyclic-nucleotide 2'-phosphodiesterase / 3'-nucleotidase / 5'-nucleotidase: Desor_3760.
dCMP <=> dCDP. ATP + dCMP <=> ADP + dCDP (R01665, EC 2.7.4.25). Catalysed by CMP/dCMP kinase: Desor_1156.
Deoxycytidine => Deoxyuridine. Deoxycytidine + H2O <=> Deoxyuridine + Ammonia (R02485, EC 3.5.4.5). Catalysed by cytidine deaminase: Desor_4995.
dTMP => Thymidine. dTMP + H2O <=> Thymidine + Orthophosphate (R01569, EC 3.1.3.5). Catalysed by 5'/3'-nucleotidase: Desor_3336; 2',3'-cyclic-nucleotide 2'-phosphodiesterase / 3'-nucleotidase / 5'-nucleotidase: Desor_3760.
Thymidine <=> Thymine. Thymidine + Orthophosphate <=> Thymine + 2-Deoxy-D-ribose 1-phosphate (R01570, EC 2.4.2.2). Catalysed by pyrimidine-nucleoside phosphorylase: Desor_1068.
dTTP => dTMP. dTTP + H2O <=> dTMP + Diphosphate (R11323, EC 3.6.1.-). Catalysed by nucleoside triphosphate pyrophosphatase: Desor_5215.
Adenosine <=> Adenine. Adenosine + Orthophosphate <=> Adenine + alpha-D-Ribose 1-phosphate (R01561, EC 2.4.2.1). Catalysed by purine-nucleoside phosphorylase: Desor_1067; purine-nucleoside/S-methyl-5'-thioadenosine phosphorylase / adenosine deaminase: Desor_4805.
Xanthine => Xanthosine 5'-phosphate. Xanthosine 5'-phosphate + Diphosphate <=> Xanthine + 5-Phospho-alpha-D-ribose 1-diphosphate (R02142, EC 2.4.2.22, 2.4.2.8). Catalysed by hypoxanthine phosphoribosyltransferase: Desor_0699; xanthine phosphoribosyltransferase: Desor_1484.
Xanthosine 5'-phosphate => Xanthosine. Xanthosine 5'-phosphate + H2O <=> Xanthosine + Orthophosphate (R02719, EC 3.1.3.5). Catalysed by 5'/3'-nucleotidase: Desor_3336; 2',3'-cyclic-nucleotide 2'-phosphodiesterase / 3'-nucleotidase / 5'-nucleotidase: Desor_3760.
Xanthosine <=> Xanthine. Xanthosine + Orthophosphate <=> Xanthine + alpha-D-Ribose 1-phosphate (R02297, EC 2.4.2.1). Catalysed by purine-nucleoside phosphorylase: Desor_1067.
ATP => dATP. ATP + Formate <=> dATP + CO2 + H2O (R11634, EC 1.1.98.6). Catalysed by ribonucleoside-triphosphate reductase (formate): Desor_0479.
GTP => dGTP. GTP + Formate <=> dGTP + CO2 + H2O (R11633, EC 1.1.98.6). Catalysed by ribonucleoside-triphosphate reductase (formate): Desor_0479.
UTP => UMP. UTP + H2O <=> UMP + Diphosphate (R00662, EC 3.6.1.-). Catalysed by nucleoside triphosphate pyrophosphatase: Desor_5215.
UTP => dUTP. UTP + Formate <=> dUTP + CO2 + H2O (R11635, EC 1.1.98.6). Catalysed by ribonucleoside-triphosphate reductase (formate): Desor_0479.
CTP => CMP. CTP + H2O <=> CMP + Diphosphate (R00515, EC 3.6.1.-). Catalysed by nucleoside triphosphate pyrophosphatase: Desor_5215.
CTP => dCTP. CTP + Formate <=> dCTP + CO2 + H2O (R11636, EC 1.1.98.6). Catalysed by ribonucleoside-triphosphate reductase (formate): Desor_0479.
XTP => Xanthosine 5'-phosphate. XTP + H2O <=> Xanthosine 5'-phosphate + Diphosphate (R02720, EC 3.6.1.66). Catalysed by XTP/dITP diphosphohydrolase: Desor_5254.
dIDP <=> dITP. ATP + dIDP <=> ADP + dITP (R03530, EC 2.7.4.6). Catalysed by nucleoside-diphosphate kinase: Desor_0077.
dITP => 2'-Deoxyinosine 5'-phosphate. dITP + H2O <=> 2'-Deoxyinosine 5'-phosphate + Diphosphate (R03531, EC 3.6.1.66). Catalysed by XTP/dITP diphosphohydrolase: Desor_5254.
2'-Deoxyinosine 5'-phosphate => Deoxyinosine. 2'-Deoxyinosine 5'-phosphate + H2O <=> Deoxyinosine + Orthophosphate (R12958, EC 3.1.3.5). Catalysed by 5'/3'-nucleotidase: Desor_3336; 2',3'-cyclic-nucleotide 2'-phosphodiesterase / 3'-nucleotidase / 5'-nucleotidase: Desor_3760.
Deoxyinosine <=> Hypoxanthine. Deoxyinosine + Orthophosphate <=> Hypoxanthine + 2-Deoxy-D-ribose 1-phosphate (R02748, EC 2.4.2.1). Catalysed by purine-nucleoside phosphorylase: Desor_1067.
IDP <=> ITP. ATP + IDP <=> ADP + ITP (R00722, EC 2.7.4.6). Catalysed by nucleoside-diphosphate kinase: Desor_0077.
dAMP <=> dADP. ATP + dAMP <=> ADP + dADP (R01547, EC 2.7.4.3). Catalysed by adenylate kinase: Desor_0268.
dAMP => Deoxyadenosine. dAMP + H2O <=> Deoxyadenosine + Orthophosphate (R02088, EC 3.1.3.5). Catalysed by 5'/3'-nucleotidase: Desor_3336; 2',3'-cyclic-nucleotide 2'-phosphodiesterase / 3'-nucleotidase / 5'-nucleotidase: Desor_3760.
Deoxyadenosine <=> Adenine. Deoxyadenosine + Orthophosphate <=> Adenine + 2-Deoxy-D-ribose 1-phosphate (R02557, EC 2.4.2.1). Catalysed by purine-nucleoside phosphorylase: Desor_1067.

[Modules complete in this genome]
Adenine ribonucleotide biosynthesis, IMP => ADP,ATP (M00049)
Guanine ribonucleotide biosynthesis, IMP => GDP,GTP (M00050)
Pyrimidine ribonucleotide biosynthesis, UMP => UDP/UTP,CDP/CTP (M00052)
Adenine ribonucleotide degradation, AMP => Urate (M00958)
